methanofuran biosynthesis in Coprococcus eutactus ATCC 27759
Subsystem of . (ModelSEED/MicrobiomeNotebooks), a genome-scale metabolic model of Coprococcus eutactus ATCC 27759. It holds 6 reactions.
The model file names no subsystems; reactions are grouped by the subsystem or pathway that their identifiers have in BiGG, VMH, KEGG or MetaCyc, so a group may be only a fragment of its pathway.

- 2 Glyceraldehyde3-phosphate → (4-formyl-2-furyl)methyl phosphate + 2 H2O + Phosphate in the cytosol. rxn43971_c0 (EC 4.2.3.153), no gene assigned.
- L-Alanine + (4-formyl-2-furyl)methyl phosphate → 2-methylamine-furan phosphate + Pyruvate in the cytosol. rxn47122_c0 (EC 2.6.1.108), no gene assigned.
- ATP + H+ + 2-methylamine-furan phosphate → 5-(aminomethyl)-3-furanmethanol diphosphate + ADP in the cytosol. rxn48557_c0 (EC 2.7.4.31), no gene assigned.
- (2S)-2-azaniumyl-5-{[2-(4-hydroxyphenyl)ethyl]amino}-5-oxopentanoate + 5-(aminomethyl)-3-furanmethanol diphosphate → PPi + H+ + (2S)-2-azaniumyl-5-{[2-(4-{[5-(azaniumylmethyl)furan-3-yl]methoxy}phenyl)ethyl]amino}-5-oxopentanoate in the cytosol. rxn41725_c0 (EC 2.5.1.131), no gene assigned.
- (2S)-2-azaniumyl-5-{[2-(4-{[5-(azaniumylmethyl)furan-3-yl]methoxy}phenyl)ethyl]amino}-5-oxopentanoate + 2 L-Glutamate → 2 H2O + methanofuran b in the cytosol. rxn42902_c0, no gene assigned.
- ATP + L-Glutamate + Tyramine → (2S)-2-azaniumyl-5-{[2-(4-hydroxyphenyl)ethyl]amino}-5-oxopentanoate + ADP + Phosphate + H+ in the cytosol. rxn47516_c0 (EC 6.3.4.24), no gene assigned.